One subsystem of Bifidobacterium_35 (cgj-tang/MAMBO_MCMC_run), a genome-scale metabolic model of an organism or community that the file does not name: 29 reactions and 29 genes.
The model file names no subsystems; reactions are grouped by the subsystem or pathway that their identifiers have in BiGG, VMH, KEGG or MetaCyc, so a group may be only a fragment of its pathway.

1. GTP:cytidine 5'-phosphotransferase, EC 2.7.1.-, 2.7.1.48
   GTP + Cytidine <=> GDP + CMP  (cytosol_0)
   Genes: kb|g.26897.CDS.1699

2. Cytosine aminohydrolase, EC 3.5.4.1
   H2O + H+ + Cytosine => NH3 + Uracil  (cytosol_0)
   Genes: kb|g.26897.CDS.1193

3. UMP:pyrophosphate phosphoribosyltransferase, EC 2.4.2.9
   Uracil + PRPP => PPi + UMP  (cytosol_0)
   Genes: (kb|g.26897.CDS.899) and unknown gene

4. ITP:uridine 5'-phosphotransferase, EC 2.7.1.48
   ITP + Uridine <=> IDP + UMP  (cytosol_0)
   Genes: kb|g.26897.CDS.1699

5. ATP:uridine 5'-phosphotransferase, EC 2.7.1.48
   ATP + Uridine <=> ADP + UMP  (cytosol_0)
   Genes: kb|g.26897.CDS.1699

6. GTP:uridine 5'-phosphotransferase, EC 2.7.1.48
   GTP + Uridine <=> GDP + UMP  (cytosol_0)
   Genes: kb|g.26897.CDS.1699

7. ATP:nucleoside-phosphate phosphotransferase, EC 2.7.4.14, 2.7.4.22, 2.7.4.4
   ATP + UMP => ADP + UDP  (cytosol_0)
   Genes: unknown gene

8. Uracil hydro-lyase (adding D-ribose 5-phosphate), EC 3.2.-.-, 4.2.1.70
   Uracil + ribose-5-phosphate => H2O + Pseudouridine 5'-phosphate  (cytosol_0)
   Genes: ((kb|g.26897.CDS.701) and (kb|g.26897.CDS.676)) or unknown genes and (kb|g.26897.CDS.472) and (kb|g.26897.CDS.529) and unknown genes

9. (S)-Dihydroorotate:oxygen oxidoreductase, EC 1.3.3.1, 1.3.98.1
   O2 + S-Dihydroorotate => H2O2 + Orotate  (cytosol_0)
   Genes: ((kb|g.26897.CDS.637) or (kb|g.26897.CDS.736)) or ((kb|g.26897.CDS.1289) and (kb|g.26897.CDS.1778))

10. Orotidine-5'-phosphate:pyrophosphate phosphoribosyltransferase, EC 2.4.2.10
   PRPP + Orotate => PPi + Orotidylic acid  (cytosol_0)
   Genes: kb|g.26897.CDS.1880

11. Orotidine-5'-phosphate carboxy-lyase, EC 4.1.1.23
   H+ + Orotidylic acid => CO2 + UMP  (cytosol_0)
   Genes: (kb|g.26897.CDS.1694) or (kb|g.26897.CDS.625)

12. 5-Methylcytosine aminohydrolase, EC 3.5.4.1
   H2O + H+ + 5-Methylcytosine => NH3 + Thymine  (cytosol_0)
   Genes: kb|g.26897.CDS.1193

13. (S)-Dihydroorotate amidohydrolase, EC 3.5.2.3
   H2O + S-Dihydroorotate <=> H+ + N-Carbamoyl-L-aspartate  (cytosol_0)
   Genes: kb|g.26897.CDS.1584

14. Carbon-dioxide:L-glutamine amido-ligase (ADP-forming,, EC 6.3.5.5
   H2O + 2 ATP + L-Glutamine + H2CO3 => 2 ADP + Phosphate + L-Glutamate + H+ + Carbamoylphosphate  (cytosol_0)
   Genes: (kb|g.26897.CDS.317) and (kb|g.26897.CDS.649)

15. Carbamoyl-phosphate:L-aspartate carbamoyltransferase, EC 2.1.3.2
   L-Aspartate + Carbamoylphosphate => Phosphate + 2 H+ + N-Carbamoyl-L-aspartate  (cytosol_0)
   Genes: (kb|g.26897.CDS.1225) or (kb|g.26897.CDS.1826)

16. ATP:cytidine 5'-phosphotransferase, EC 2.7.1.-, 2.7.1.213, 2.7.1.48
   ATP + Cytidine <=> ADP + CMP  (cytosol_0)
   Genes: kb|g.26897.CDS.1699

17. dUTP nucleotidohydrolase, EC 3.6.1.19, 3.6.1.23
   H2O + dUTP => PPi + dUMP  (cytosol_0)
   Genes: kb|g.26897.CDS.567

18. 5,10-Methylenetetrahydrofolate:dUMP C-methyltransferase, EC 2.1.1.45
   5-10-Methylenetetrahydrofolate + dUMP => dTMP + Dihydrofolate  (cytosol_0)
   Genes: kb|g.26897.CDS.236

19. ATP:dTMP phosphotransferase, EC 2.7.4.12, 2.7.4.13, 2.7.4.9
   ATP + dTMP <=> ADP + dTDP  (cytosol_0)
   Genes: kb|g.26897.CDS.107

20. UTP:ammonia ligase(ADP-forming), EC 6.3.4.2
   ATP + NH3 + UTP <=> ADP + Phosphate + CTP + 2 H+  (cytosol_0)
   Genes: kb|g.26897.CDS.1436

21. Ribonucleotide reductase: CTP, EC 1.17.4.2
   CTP + trdrd => H2O + dCTP + trdox  (cytosol_0)
   Genes: kb|g.26897.CDS.417

22. dCTP aminohydrolase, EC 3.5.4.13
   H2O + H+ + dCTP => NH3 + dUTP  (cytosol_0)
   Genes: kb|g.26897.CDS.1367

23. TRDR, EC 1.6.4.5, 1.8.1.9
   NADPH + H+ + trdox <=> NADP + trdrd  (cytosol_0)
   Genes: kb|g.26897.CDS.1326

24. Ribonucleotide reductase: UTP, EC 1.17.4.2
   UTP + trdrd => H2O + dUTP + trdox  (cytosol_0)
   Genes: kb|g.26897.CDS.417

25. 2'-Deoxycytidine diphosphate:oxidized-thioredoxin 2'-oxidoreductase, EC 1.17.4.1
   CDP + trdrd => H2O + dCDP + trdox  (cytosol_0)
   Genes: (kb|g.26897.CDS.1464) and (kb|g.26897.CDS.1552) and (kb|g.26897.CDS.1474)

26. 2'-Deoxyuridine 5'-diphosphate:oxidized-thioredoxin, EC 1.17.4.1
   UDP + trdrd => H2O + dUDP + trdox  (cytosol_0)
   Genes: (kb|g.26897.CDS.1464) and (kb|g.26897.CDS.1552) and (kb|g.26897.CDS.1474)

27. CTP aminohydrolase, EC 3.5.4.13
   H2O + CTP + H+ => NH3 + UTP  (cytosol_0)
   Genes: kb|g.26897.CDS.1367

28. UTP:cytidine 5'-phosphotransferase, EC 2.7.1.48
   UTP + Cytidine <=> UDP + CMP  (cytosol_0)
   Genes: kb|g.26897.CDS.1699

29. UTP:ammonia ligase(ADP-forming), EC 6.3.4.2
   H2O + ATP + L-Glutamine + UTP => ADP + Phosphate + L-Glutamate + CTP + 2 H+  (cytosol_0)
   Genes: kb|g.26897.CDS.1436

Genes: kb|g.26897.CDS.1699, kb|g.26897.CDS.1225, kb|g.26897.CDS.1826, kb|g.26897.CDS.1694, kb|g.26897.CDS.625, kb|g.26897.CDS.1193, kb|g.26897.CDS.567, kb|g.26897.CDS.1436, kb|g.26897.CDS.899, kb|g.26897.CDS.417, kb|g.26897.CDS.701, kb|g.26897.CDS.676, kb|g.26897.CDS.472, kb|g.26897.CDS.529, kb|g.26897.CDS.637, kb|g.26897.CDS.736, kb|g.26897.CDS.1289, kb|g.26897.CDS.1778, kb|g.26897.CDS.107, kb|g.26897.CDS.236, kb|g.26897.CDS.1584, kb|g.26897.CDS.1464, kb|g.26897.CDS.1552, kb|g.26897.CDS.1474, kb|g.26897.CDS.1367, kb|g.26897.CDS.317, kb|g.26897.CDS.649, kb|g.26897.CDS.1326, kb|g.26897.CDS.1880

Subsystem: Pyrimidine metabolism